Pathway: Teichoic acid biosynthesis - Synechococcus sp. SynAce01
KEGG pathway syny00552
Organism: Synechococcus sp. SynAce01 (Prokaryotes > Bacteria > Cyanobacteriota > Synechococcus)
Derived from the reference map by orthology, which does not show that the pathway is active here.
Class: Metabolism > Glycan biosynthesis and metabolism

Teichoic acids (TAs) are a class of cell surface glycopolymers found in the cell wall of Gram-positive bacteria. They are anionic polymers consisting of glycerol phosphate (GroP) or ribitol phosphate (RboP) repeat units linked by phosphodiester bonds. There are two types of teichoic acids: wall teichoic acid (WTA), which is attached to peptidoglycan by a disaccharide linkage unit, and lipoteichoic acid (LTA), which is attached to the plasma membrane by the Glc-DAG anchor. The repat units of both WTA and LTA may further be modified by glycosyl residues and/or D-alanine esters, generating structural variations.

Reactions
* di-trans,poly-cis-Undecaprenyl diphosphate => di-trans,poly-cis-Undecaprenyl phosphate. di-trans,poly-cis-Undecaprenyl diphosphate + H2O <=> di-trans,poly-cis-Undecaprenyl phosphate + Orthophosphate (R05627, EC 3.6.1.27). Catalysed by undecaprenyl-diphosphatase: BM449_04115.
* UDP-N-acetyl-D-glucosamine + di-trans,poly-cis-Undecaprenyl phosphate => N-Acetyl-alpha-D-glucosaminyl-diphospho-ditrans,octacis-undecaprenol. UDP-N-acetyl-D-glucosamine + di-trans,poly-cis-Undecaprenyl phosphate <=> N-Acetyl-alpha-D-glucosaminyl-diphospho-ditrans,octacis-undecaprenol + UMP (R12859, EC 2.7.8.33). Catalysed by UDP-GlcNAc:undecaprenyl-phosphate/decaprenyl-phosphate GlcNAc-1-phosphate transferase: BM449_07965.
* N-Acetyl-alpha-D-glucosaminyl-diphospho-ditrans,octacis-undecaprenol + UDP-N-acetyl-D-mannosamine => N-Acetyl-beta-D-mannosaminyl-(1->4)-N-acetyl-alpha-D-glucosaminyl-diphospho-ditrans,octacis-undecaprenol. UDP-N-acetyl-D-mannosamine + N-Acetyl-alpha-D-glucosaminyl-diphospho-ditrans,octacis-undecaprenol <=> N-Acetyl-beta-D-mannosaminyl-(1->4)-N-acetyl-alpha-D-glucosaminyl-diphospho-ditrans,octacis-undecaprenol + UDP (R06129, EC 2.4.1.187). Catalysed by N-acetylglucosaminyldiphosphoundecaprenol N-acetyl-beta-D-mannosaminyltransferase: BM449_07870.
* UDP-N-acetyl-alpha-D-glucosamine => UDP-2-acetamido-4-dehydro-2,6-dideoxyglucose. UDP-N-acetyl-alpha-D-glucosamine <=> UDP-2-acetamido-4-dehydro-2,6-dideoxyglucose + H2O (R10266, EC 4.2.1.135). Catalysed by UDP-N-acetylglucosamine 4,6-dehydratase: BM449_11210.
